Peptidoglycan Metabolism in an organism or community that the file does not name
Subsystem of sth (karynalysenko/systems_biology), a genome-scale metabolic model of an organism or community that the file does not name. It holds 4 reactions and 4 genes.
The model file names no subsystems; reactions are grouped by the subsystem or pathway that their identifiers have in BiGG, VMH, KEGG or MetaCyc, so a group may be only a fragment of its pathway.

- ATP + L Lysine + UDP N acetylmuramoyl L alanyl D glutamate => ADP + 2 H + Phosphate + UDP N acetylmuramoyl L alanyl D glutamyl L lysine in the cytoplasm. UDP-N-acetylmuramoyl-L-alanyl-D-glutamate-lysine synthetase (alpha-glutamate) (EC 6.3.2.7), encoded by CH8_1331.
- D Alanyl D alanine + ATP + UDP N acetylmuramoyl L alanyl D glutamyl L lysine => ADP + Phosphate + UDP N acetylmuramoyl L alanyl D glutamyl L lysyl D alanyl D alanine in the cytoplasm. UDP-N-acetylmuramoyl-L-alanyl-D-glutamyl-L-lysyl-D-alanyl-D-alanine synthetase (alpha-glutamate) (EC 6.3.2.10), encoded by CH8_1663.
- UDP N acetylmuramoyl L alanyl D glutamyl L lysyl D alanyl D alanine + Undecaprenyl phosphate => Undecaprenyl diphospho N acetylmuramoyl L alanyl D glutamyl L lysyl D alanyl D alanine + UMP in the cytoplasm. phospho-N-acetylmuramoyl-pentapeptide-transferase (alpha-glutamate) (EC 2.7.8.13), encoded by CH8_1795.
- Undecaprenyl diphospho N acetylmuramoyl L alanyl D glutamyl L lysyl D alanyl D alanine + UDP N acetyl D glucosamine => H + Undecaprenyl diphospho N acetylmuramoyl N acetylglucosamine L alanyl D glutamyl L lysyl D alanyl D alanine + UDP in the cytoplasm. UDP-N-acetylglucosamine-N-acetylmuramyl-(pentapeptide)pyrophosphoryl-undecaprenol N-acetylglucosamine transferase (EC 2.4.1.227), encoded by CH8_0824.